pso_input (HerbertYao/algal-pcFBA): Exchange (part 1 of 6)
Organism: Chlamydomonas reinhardtii
5420 reactions.

1. EX_protein_Cre06.g284700.t1.2
   → protein_Cre06.g284700.t1.2 + 0.0569983 proteinWC

2. EX_protein_Cre10.g451950.t1.2
   → protein_Cre10.g451950.t1.2 + 0.0577828 proteinWC

3. EX_protein_Cre02.g143200.t1.1
   → protein_Cre02.g143200.t1.1 + 0.121782 proteinWC

4. EX_protein_Cre08.g368900.t1.2
   → protein_Cre08.g368900.t1.2 + 0.0644076 proteinWC

5. EX_protein_Cre08.g368900.t2.1
   → protein_Cre08.g368900.t2.1 + 0.0993981 proteinWC

6. EX_protein_Cre03.g193800.t1.1
   → protein_Cre03.g193800.t1.1 + 0.0555294 proteinWC

7. EX_protein_Cre12.g528450.t1.2
   → protein_Cre12.g528450.t1.2 + 0.0724725 proteinWC

8. EX_protein_Cre06.g279150.t1.2
   → protein_Cre06.g279150.t1.2 + 0.0602275 proteinWC

9. EX_protein_Cre09.g390986.t1.1
   → protein_Cre09.g390986.t1.1 + 0.069758 proteinWC

10. EX_protein_Cre02.g076600.t1.2
   → protein_Cre02.g076600.t1.2 + 0.0283186 proteinWC

11. EX_protein_Cre17.g747297.t1.1
   → protein_Cre17.g747297.t1.1 + 0.0191028 proteinWC

12. EX_protein_Cre02.g097900.t1.2
   → protein_Cre02.g097900.t1.2 + 0.0470442 proteinWC

13. EX_protein_Cre02.g147302.t1.1
   → protein_Cre02.g147302.t1.1 + 0.0445574 proteinWC

14. EX_protein_Cre09.g387726.t1.1
   → protein_Cre09.g387726.t1.1 + 0.0465011 proteinWC

15. EX_protein_Cre03.g182800.t1.1
   → protein_Cre03.g182800.t1.1 + 0.0473479 proteinWC

16. EX_protein_Cre06.g294650.t1.2
   → protein_Cre06.g294650.t1.2 + 0.046029 proteinWC

17. EX_protein_Cre16.g650650.t1.1
   → protein_Cre16.g650650.t1.1 + 0.0652733 proteinWC

18. EX_protein_Cre01.g004300.t1.2
   → protein_Cre01.g004300.t1.2 + 0.0648545 proteinWC

19. EX_protein_Cre07.g321050.t1.1
   → protein_Cre07.g321050.t1.1 + 0.0868815 proteinWC

20. EX_protein_Cre08.g385400.t1.2
   → protein_Cre08.g385400.t1.2 + 0.0644076 proteinWC

21. EX_protein_Cre08.g385400.t2.1
   → protein_Cre08.g385400.t2.1 + 0.0502394 proteinWC

22. EX_protein_Cre13.g576150.t1.1
   → protein_Cre13.g576150.t1.1 + 0.0809343 proteinWC

23. EX_protein_Cre08.g379700.t1.2
   → protein_Cre08.g379700.t1.2 + 0.0549314 proteinWC

24. EX_protein_Cre01.g034400.t1.1
   → protein_Cre01.g034400.t1.1 + 0.0389119 proteinWC

25. EX_protein_Cre08.g370650.t1.2
   → protein_Cre08.g370650.t1.2 + 0.0357867 proteinWC

26. EX_protein_Cre09.g401022.t1.2
   → protein_Cre09.g401022.t1.2 + 0.0418255 proteinWC

27. EX_protein_Cre07.g345300.t1.1
   → protein_Cre07.g345300.t1.1 + 0.0524158 proteinWC

28. EX_protein_Cre14.g621751.t1.1
   → protein_Cre14.g621751.t1.1 + 0.0890464 proteinWC

29. EX_protein_Cre16.g696000.t1.2
   → protein_Cre16.g696000.t1.2 + 0.155926 proteinWC

30. EX_protein_Cre03.g185300.t1.2
   → protein_Cre03.g185300.t1.2 + 0.052705 proteinWC

31. EX_protein_Cre12.g560200.t1.2
   → protein_Cre12.g560200.t1.2 + 0.016592 proteinWC

32. EX_protein_Cre08.g375500.t1.2
   → protein_Cre08.g375500.t1.2 + 0.0776731 proteinWC

33. EX_protein_Cre14.g630400.t1.2
   → protein_Cre14.g630400.t1.2 + 0.0363839 proteinWC

34. EX_protein_Cre06.g278163.t1.1
   → protein_Cre06.g278163.t1.1 + 0.0489844 proteinWC

35. EX_protein_Cre16.g694850.t1.2
   → protein_Cre16.g694850.t1.2 + 0.0473227 proteinWC

36. EX_protein_Cre12.g520350.t1.2
   → protein_Cre12.g520350.t1.2 + 0.0592128 proteinWC

37. EX_protein_Cre01.g036850.t1.2
   → protein_Cre01.g036850.t1.2 + 0.0658725 proteinWC

38. EX_protein_Cre16.g648350.t1.1
   → protein_Cre16.g648350.t1.1 + 0.0868498 proteinWC

39. EX_protein_Cre02.g144800.t1.1
   → protein_Cre02.g144800.t1.1 + 0.0663276 proteinWC

40. EX_protein_Cre13.g607000.t1.2
   → protein_Cre13.g607000.t1.2 + 0.0588019 proteinWC

41. EX_protein_Cre03.g146187.t1.1
   → protein_Cre03.g146187.t1.1 + 0.0410571 proteinWC

42. EX_protein_Cre01.g015000.t1.2
   → protein_Cre01.g015000.t1.2 + 0.035947 proteinWC

43. EX_protein_Cre17.g705700.t1.2
   → protein_Cre17.g705700.t1.2 + 0.0763952 proteinWC

44. EX_protein_Cre02.g105500.t1.2
   → protein_Cre02.g105500.t1.2 + 0.0483596 proteinWC

45. EX_protein_Cre08.g360350.t1.1
   → protein_Cre08.g360350.t1.1 + 0.045661 proteinWC

46. EX_protein_Cre08.g360350.t2.1
   → protein_Cre08.g360350.t2.1 + 0.0644076 proteinWC

47. EX_protein_Cre03.g143887.t1.1
   → protein_Cre03.g143887.t1.1 + 0.0651678 proteinWC

48. EX_protein_Cre03.g146527.t1.1
   → protein_Cre03.g146527.t1.1 + 0.0686923 proteinWC

49. EX_protein_Cre09.g400550.t1.2
   → protein_Cre09.g400550.t1.2 + 0.113362 proteinWC

50. EX_protein_Cre11.g474800.t1.2
   → protein_Cre11.g474800.t1.2 + 0.048254 proteinWC

51. EX_protein_Cre03.g154550.t1.1
   → protein_Cre03.g154550.t1.1 + 0.035925 proteinWC

52. EX_protein_Cre09.g406200.t1.2
   → protein_Cre09.g406200.t1.2 + 0.0612824 proteinWC

53. EX_protein_Cre10.g429100.t1.2
   → protein_Cre10.g429100.t1.2 + 0.0613508 proteinWC

54. EX_protein_Cre01.g021251.t1.1
   → protein_Cre01.g021251.t1.1 + 0.055656 proteinWC

55. EX_protein_Cre12.g489700.t1.2
   → protein_Cre12.g489700.t1.2 + 0.0403588 proteinWC

56. EX_protein_Cre09.g416050.t1.2
   → protein_Cre09.g416050.t1.2 + 0.0489888 proteinWC

57. EX_protein_Cre17.g705850.t1.2
   → protein_Cre17.g705850.t1.2 + 0.0490509 proteinWC

58. EX_protein_Cre01.g019250.t1.2
   → protein_Cre01.g019250.t1.2 + 0.0431486 proteinWC

59. EX_protein_Cre17.g712100.t1.2
   → protein_Cre17.g712100.t1.2 + 0.0454616 proteinWC

60. EX_protein_Cre01.g031500.t1.2
   → protein_Cre01.g031500.t1.2 + 0.0764413 proteinWC

61. EX_protein_Cre10.g456750.t1.2
   → protein_Cre10.g456750.t1.2 + 0.0248809 proteinWC

62. EX_protein_Cre07.g322884.t1.2
   → protein_Cre07.g322884.t1.2 + 0.0644076 proteinWC

63. EX_protein_Cre07.g322884.t2.1
   → protein_Cre07.g322884.t2.1 + 0.0567721 proteinWC

64. EX_protein_Cre13.g588150.t1.2
   → protein_Cre13.g588150.t1.2 + 0.063495 proteinWC

65. EX_protein_Cre06.g278202.t1.1
   → protein_Cre06.g278202.t1.1 + 0.0313809 proteinWC

66. EX_protein_Cre13.g567100.t1.1
   → protein_Cre13.g567100.t1.1 + 0.0681477 proteinWC

67. EX_protein_Cre02.g087700.t1.2
   → protein_Cre02.g087700.t1.2 + 0.0356393 proteinWC

68. EX_protein_Cre06.g285150.t1.2
   → protein_Cre06.g285150.t1.2 + 0.0350871 proteinWC

69. EX_protein_Cre06.g251500.t1.2
   → protein_Cre06.g251500.t1.2 + 0.0351195 proteinWC

70. EX_protein_Cre11.g467350.t1.2
   → protein_Cre11.g467350.t1.2 + 0.073168 proteinWC

71. EX_protein_Cre16.g675850.t1.2
   → protein_Cre16.g675850.t1.2 + 0.100977 proteinWC

72. EX_protein_Cre09.g413750.t1.1
   → protein_Cre09.g413750.t1.1 + 0.0502696 proteinWC

73. EX_protein_Cre12.g500150.t1.1
   → protein_Cre12.g500150.t1.1 + 0.0578904 proteinWC

74. EX_protein_Cre12.g496950.t1.1
   → protein_Cre12.g496950.t1.1 + 0.220405 proteinWC

75. EX_protein_Cre01.g000650.t1.1
   → protein_Cre01.g000650.t1.1 + 0.0826175 proteinWC

76. EX_protein_Cre09.g402515.t1.1
   → protein_Cre09.g402515.t1.1 + 0.075704 proteinWC

77. EX_protein_Cre02.g090150.t1.2
   → protein_Cre02.g090150.t1.2 + 0.0235863 proteinWC

78. EX_protein_Cre13.g582800.t1.2
   → protein_Cre13.g582800.t1.2 + 0.0673588 proteinWC

79. EX_protein_Cre13.g578750.t1.2
   → protein_Cre13.g578750.t1.2 + 0.0467373 proteinWC

80. EX_protein_Cre02.g097000.t1.2
   → protein_Cre02.g097000.t1.2 + 0.0573976 proteinWC

81. EX_protein_Cre01.g022650.t1.2
   → protein_Cre01.g022650.t1.2 + 0.0434101 proteinWC

82. EX_protein_Cre02.g103500.t1.2
   → protein_Cre02.g103500.t1.2 + 0.0327574 proteinWC

83. EX_protein_Cre02.g076800.t1.2
   → protein_Cre02.g076800.t1.2 + 0.0478085 proteinWC

84. EX_protein_Cre16.g659200.t1.1
   → protein_Cre16.g659200.t1.1 + 0.0695813 proteinWC

85. EX_protein_Cre01.g006100.t1.2
   → protein_Cre01.g006100.t1.2 + 0.0137573 proteinWC

86. EX_protein_Cre06.g291650.t1.2
   → protein_Cre06.g291650.t1.2 + 0.0121649 proteinWC

87. EX_protein_Cre12.g487900.t1.2
   → protein_Cre12.g487900.t1.2 + 0.0106918 proteinWC

88. EX_protein_Cre01.g011100.t1.2
   → protein_Cre01.g011100.t1.2 + 0.0644076 proteinWC

89. EX_protein_Cre01.g011100.t2.1
   → protein_Cre01.g011100.t2.1 + 0.085846 proteinWC

90. EX_protein_Cre16.g679669.t1.1
   → protein_Cre16.g679669.t1.1 + 0.0340426 proteinWC

91. EX_protein_Cre12.g503650.t1.2
   → protein_Cre12.g503650.t1.2 + 0.0334254 proteinWC

92. EX_protein_Cre16.g657300.t1.2
   → protein_Cre16.g657300.t1.2 + 0.0318735 proteinWC

93. EX_protein_Cre12.g546050.t1.2
   → protein_Cre12.g546050.t1.2 + 0.0494755 proteinWC

94. EX_protein_Cre01.g050950.t1.2
   → protein_Cre01.g050950.t1.2 + 0.0555703 proteinWC

95. EX_protein_Cre12.g490350.t1.1
   → protein_Cre12.g490350.t1.1 + 0.0744667 proteinWC

96. EX_protein_Cre02.g092350.t1.2
   → protein_Cre02.g092350.t1.2 + 0.0560085 proteinWC

97. EX_protein_Cre12.g503550.t1.2
   → protein_Cre12.g503550.t1.2 + 0.0222379 proteinWC

98. EX_protein_Cre14.g625450.t1.2
   → protein_Cre14.g625450.t1.2 + 0.0374384 proteinWC

99. EX_protein_Cre14.g625450.t2.1
   → protein_Cre14.g625450.t2.1 + 0.0644076 proteinWC

100. EX_protein_Cre17.g734644.t1.1
   → protein_Cre17.g734644.t1.1 + 0.0558288 proteinWC

101. EX_protein_Cre10.g442200.t1.2
   → protein_Cre10.g442200.t1.2 + 0.0496685 proteinWC

102. EX_protein_Cre12.g518650.t1.2
   → protein_Cre12.g518650.t1.2 + 0.0415025 proteinWC

103. EX_protein_Cre12.g557900.t1.2
   → protein_Cre12.g557900.t1.2 + 0.0248091 proteinWC

104. EX_protein_Cre12.g557950.t1.2
   → protein_Cre12.g557950.t1.2 + 0.0342378 proteinWC

105. EX_protein_Cre02.g145050.t1.2
   → protein_Cre02.g145050.t1.2 + 0.0378451 proteinWC

106. EX_protein_Cre07.g356350.t1.1
   → protein_Cre07.g356350.t1.1 + 0.0787636 proteinWC

107. EX_protein_Cre03.g207700.t1.1
   → protein_Cre03.g207700.t1.1 + 0.0404637 proteinWC

108. EX_protein_Cre12.g484200.t1.2
   → protein_Cre12.g484200.t1.2 + 0.0373476 proteinWC

109. EX_protein_Cre12.g511700.t1.2
   → protein_Cre12.g511700.t1.2 + 0.0445741 proteinWC

110. EX_protein_Cre06.g283750.t1.2
   → protein_Cre06.g283750.t1.2 + 0.0393207 proteinWC

111. EX_protein_Cre09.g414000.t1.2
   → protein_Cre09.g414000.t1.2 + 0.0327364 proteinWC

112. EX_protein_Cre08.g381800.t1.1
   → protein_Cre08.g381800.t1.1 + 0.0223686 proteinWC

113. EX_protein_Cre11.g467544.t1.1
   → protein_Cre11.g467544.t1.1 + 0.0277212 proteinWC

114. EX_protein_Cre08.g372950.t1.2
   → protein_Cre08.g372950.t1.2 + 0.0516645 proteinWC

115. EX_protein_Cre16.g663950.t1.2
   → protein_Cre16.g663950.t1.2 + 0.0396448 proteinWC

116. EX_protein_Cre03.g175250.t1.2
   → protein_Cre03.g175250.t1.2 + 0.0644076 proteinWC

117. EX_protein_Cre03.g175250.t2.1
   → protein_Cre03.g175250.t2.1 + 0.0520006 proteinWC

118. EX_protein_Cre01.g013801.t1.2
   → protein_Cre01.g013801.t1.2 + 0.0504802 proteinWC

119. EX_protein_Cre09.g393400.t1.2
   → protein_Cre09.g393400.t1.2 + 0.036767 proteinWC

120. EX_protein_Cre01.g047600.t1.2
   → protein_Cre01.g047600.t1.2 + 0.0263374 proteinWC

121. EX_protein_Cre03.g172000.t1.2
   → protein_Cre03.g172000.t1.2 + 0.0330978 proteinWC

122. EX_protein_Cre03.g213313.t1.1
   → protein_Cre03.g213313.t1.1 + 0.0325188 proteinWC

123. EX_protein_Cre04.g228150.t1.2
   → protein_Cre04.g228150.t1.2 + 0.0740299 proteinWC

124. EX_protein_Cre07.g318500.t1.1
   → protein_Cre07.g318500.t1.1 + 0.071984 proteinWC

125. EX_protein_Cre07.g319600.t1.2
   → protein_Cre07.g319600.t1.2 + 0.079867 proteinWC

126. EX_protein_Cre07.g320550.t1.2
   → protein_Cre07.g320550.t1.2 + 0.056306 proteinWC

127. EX_protein_Cre17.g722150.t1.2
   → protein_Cre17.g722150.t1.2 + 0.059943 proteinWC

128. EX_protein_Cre13.g574800.t1.2
   → protein_Cre13.g574800.t1.2 + 0.0191982 proteinWC

129. EX_protein_Cre13.g574800.t2.1
   → protein_Cre13.g574800.t2.1 + 0.0644076 proteinWC

130. EX_protein_Cre13.g586550.t1.2
   → protein_Cre13.g586550.t1.2 + 0.0154409 proteinWC

131. EX_protein_Cre16.g659250.t1.2
   → protein_Cre16.g659250.t1.2 + 0.0123966 proteinWC

132. EX_protein_Cre16.g659300.t1.1
   → protein_Cre16.g659300.t1.1 + 0.01235 proteinWC

133. EX_protein_Cre16.g659350.t1.2
   → protein_Cre16.g659350.t1.2 + 0.0149961 proteinWC

134. EX_protein_Cre03.g208050.t1.2
   → protein_Cre03.g208050.t1.2 + 0.0217132 proteinWC

135. EX_protein_Cre14.g615050.t1.2
   → protein_Cre14.g615050.t1.2 + 0.035013 proteinWC

136. EX_protein_Cre01.g037350.t1.1
   → protein_Cre01.g037350.t1.1 + 0.0552599 proteinWC

137. EX_protein_Cre16.g683350.t1.2
   → protein_Cre16.g683350.t1.2 + 0.0583694 proteinWC

138. EX_protein_Cre06.g277200.t1.2
   → protein_Cre06.g277200.t1.2 + 0.110148 proteinWC

139. EX_protein_Cre04.g216950.t1.2
   → protein_Cre04.g216950.t1.2 + 0.0388824 proteinWC

140. EX_protein_Cre07.g335300.t1.2
   → protein_Cre07.g335300.t1.2 + 0.0486325 proteinWC

141. EX_protein_Cre10.g438050.t1.1
   → protein_Cre10.g438050.t1.1 + 0.0583102 proteinWC

142. EX_protein_Cre11.g467723.t1.1
   → protein_Cre11.g467723.t1.1 + 0.0644076 proteinWC

143. EX_protein_Cre11.g467723.t2.1
   → protein_Cre11.g467723.t2.1 + 0.0485097 proteinWC

144. EX_protein_Cre06.g294950.t1.1
   → protein_Cre06.g294950.t1.1 + 0.0392191 proteinWC

145. EX_protein_Cre17.g733650.t1.1
   → protein_Cre17.g733650.t1.1 + 0.0435475 proteinWC

146. EX_protein_Cre06.g261150.t1.2
   → protein_Cre06.g261150.t1.2 + 0.0466042 proteinWC

147. EX_protein_Cre09.g406000.t1.1
   → protein_Cre09.g406000.t1.1 + 0.0395873 proteinWC

148. EX_protein_Cre12.g508852.t1.1
   → protein_Cre12.g508852.t1.1 + 0.0508504 proteinWC

149. EX_protein_Cre06.g296400.t1.2
   → protein_Cre06.g296400.t1.2 + 0.0453478 proteinWC

150. EX_protein_Cre02.g091850.t1.2
   → protein_Cre02.g091850.t1.2 + 0.0376632 proteinWC

151. EX_protein_Cre16.g695050.t1.2
   → protein_Cre16.g695050.t1.2 + 0.0764881 proteinWC

152. EX_protein_Cre03.g190850.t1.2
   → protein_Cre03.g190850.t1.2 + 0.0299969 proteinWC

153. EX_protein_Cre10.g463150.t1.1
   → protein_Cre10.g463150.t1.1 + 0.0374004 proteinWC

154. EX_protein_Cre12.g534350.t1.2
   → protein_Cre12.g534350.t1.2 + 0.0347731 proteinWC

155. EX_protein_Cre07.g352450.t1.2
   → protein_Cre07.g352450.t1.2 + 0.0350926 proteinWC

156. EX_protein_Cre01.g055453.t1.1
   → protein_Cre01.g055453.t1.1 + 0.0528628 proteinWC

157. EX_protein_Cre09.g386758.t1.1
   → protein_Cre09.g386758.t1.1 + 0.0740137 proteinWC

158. EX_protein_Cre17.g746997.t1.1
   → protein_Cre17.g746997.t1.1 + 0.102163 proteinWC

159. EX_protein_Cre09.g398252.t1.1
   → protein_Cre09.g398252.t1.1 + 0.0356384 proteinWC

160. EX_protein_Cre08.g381702.t1.1
   → protein_Cre08.g381702.t1.1 + 0.0690623 proteinWC

161. EX_protein_Cre03.g183700.t1.1
   → protein_Cre03.g183700.t1.1 + 0.366822 proteinWC

162. EX_protein_Cre03.g185000.t1.1
   → protein_Cre03.g185000.t1.1 + 0.304939 proteinWC

163. EX_protein_Cre03.g185350.t1.1
   → protein_Cre03.g185350.t1.1 + 0.317894 proteinWC

164. EX_protein_Cre03.g198200.t1.1
   → protein_Cre03.g198200.t1.1 + 0.375391 proteinWC

165. EX_protein_Cre04.g214650.t1.1
   → protein_Cre04.g214650.t1.1 + 0.325995 proteinWC

166. EX_protein_Cre06.g302050.t1.2
   → protein_Cre06.g302050.t1.2 + 0.331859 proteinWC

167. EX_protein_Cre13.g574900.t1.2
   → protein_Cre13.g574900.t1.2 + 0.391051 proteinWC

168. EX_protein_Cre04.g223050.t1.2
   → protein_Cre04.g223050.t1.2 + 0.0421438 proteinWC

169. EX_protein_Cre04.g223100.t1.2
   → protein_Cre04.g223100.t1.2 + 0.0416001 proteinWC

170. EX_protein_Cre09.g405750.t1.1
   → protein_Cre09.g405750.t1.1 + 0.0357647 proteinWC

171. EX_protein_Cre13.g607350.t1.2
   → protein_Cre13.g607350.t1.2 + 0.0429555 proteinWC

172. EX_protein_Cre05.g248400.t1.2
   → protein_Cre05.g248400.t1.2 + 0.0276681 proteinWC

173. EX_protein_Cre05.g248450.t1.2
   → protein_Cre05.g248450.t1.2 + 0.0276521 proteinWC

174. EX_protein_Cre09.g415850.t1.2
   → protein_Cre09.g415850.t1.2 + 0.0326704 proteinWC

175. EX_protein_Cre12.g516450.t1.2
   → protein_Cre12.g516450.t1.2 + 0.0242759 proteinWC

176. EX_protein_Cre01.g006950.t1.1
   → protein_Cre01.g006950.t1.1 + 0.0644076 proteinWC

177. EX_protein_Cre01.g006950.t2.1
   → protein_Cre01.g006950.t2.1 + 0.0420337 proteinWC

178. EX_protein_Cre02.g093450.t1.2
   → protein_Cre02.g093450.t1.2 + 0.0391113 proteinWC

179. EX_protein_Cre01.g010900.t1.2
   → protein_Cre01.g010900.t1.2 + 0.0402772 proteinWC

180. EX_protein_Cre09.g415700.t1.2
   → protein_Cre09.g415700.t1.2 + 0.0334369 proteinWC

181. EX_protein_Cre12.g485050.t1.2
   → protein_Cre12.g485050.t1.2 + 0.0278956 proteinWC

182. EX_protein_Cre09.g410700.t1.2
   → protein_Cre09.g410700.t1.2 + 0.0448208 proteinWC

183. EX_protein_Cre06.g268750.t1.2
   → protein_Cre06.g268750.t1.2 + 0.0698374 proteinWC

184. EX_protein_Cre03.g171950.t1.1
   → protein_Cre03.g171950.t1.1 + 0.131102 proteinWC

185. EX_protein_Cre11.g476325.t1.1
   → protein_Cre11.g476325.t1.1 + 0.102257 proteinWC

186. EX_protein_Cre16.g673852.t1.1
   → protein_Cre16.g673852.t1.1 + 0.108833 proteinWC

187. EX_protein_Cre10.g424750.t1.2
   → protein_Cre10.g424750.t1.2 + 0.0966213 proteinWC

188. EX_protein_Cre17.g734548.t1.1
   → protein_Cre17.g734548.t1.1 + 0.104379 proteinWC

189. EX_protein_Cre12.g554800.t1.2
   → protein_Cre12.g554800.t1.2 + 0.0418644 proteinWC

190. EX_protein_ChreCp049
   → protein_ChreCp049 + 0.056448 proteinWC

191. EX_protein_Cre02.g120100.t1.2
   → protein_Cre02.g120100.t1.2 + 0.020606 proteinWC

192. EX_protein_Cre02.g120150.t1.2
   → protein_Cre02.g120150.t1.2 + 0.020633 proteinWC

193. EX_protein_Cre03.g185550.t1.2
   → protein_Cre03.g185550.t1.2 + 0.0414164 proteinWC

194. EX_protein_Cre12.g556600.t1.2
   → protein_Cre12.g556600.t1.2 + 0.0530288 proteinWC

195. EX_protein_Cre06.g257950.t1.2
   → protein_Cre06.g257950.t1.2 + 0.0477051 proteinWC

196. EX_protein_Cre01.g022500.t1.2
   → protein_Cre01.g022500.t1.2 + 0.0819363 proteinWC

197. EX_protein_Cre06.g251400.t1.2
   → protein_Cre06.g251400.t1.2 + 0.0675441 proteinWC

198. EX_protein_Cre14.g628650.t1.2
   → protein_Cre14.g628650.t1.2 + 0.0773747 proteinWC

199. EX_protein_Cre14.g629700.t1.1
   → protein_Cre14.g629700.t1.1 + 0.0676271 proteinWC

200. EX_protein_Cre14.g629750.t1.1
   → protein_Cre14.g629750.t1.1 + 0.0559988 proteinWC

201. EX_protein_Cre14.g629750.t2.1
   → protein_Cre14.g629750.t2.1 + 0.0644076 proteinWC

202. EX_protein_Cre09.g388060.t1.1
   → protein_Cre09.g388060.t1.1 + 0.0930856 proteinWC

203. EX_protein_Cre02.g112850.t1.1
   → protein_Cre02.g112850.t1.1 + 0.0468498 proteinWC

204. EX_protein_Cre04.g215050.t1.2
   → protein_Cre04.g215050.t1.2 + 0.0325692 proteinWC

205. EX_protein_Cre17.g731700.t1.1
   → protein_Cre17.g731700.t1.1 + 0.115294 proteinWC

206. EX_protein_Cre04.g215000.t1.2
   → protein_Cre04.g215000.t1.2 + 0.0433632 proteinWC

207. EX_protein_Cre14.g626700.t1.2
   → protein_Cre14.g626700.t1.2 + 0.0132218 proteinWC

208. EX_protein_Cre08.g358538.t1.1
   → protein_Cre08.g358538.t1.1 + 0.0638285 proteinWC

209. EX_protein_Cre06.g267600.t1.2
   → protein_Cre06.g267600.t1.2 + 0.0644076 proteinWC

210. EX_protein_Cre06.g267600.t2.1
   → protein_Cre06.g267600.t2.1 + 0.0628205 proteinWC

211. EX_protein_Cre07.g314150.t1.2
   → protein_Cre07.g314150.t1.2 + 0.0633691 proteinWC

212. EX_protein_Cre12.g509650.t1.2
   → protein_Cre12.g509650.t1.2 + 0.0627958 proteinWC

213. EX_protein_Cre19.g750247.t1.1
   → protein_Cre19.g750247.t1.1 + 0.0378284 proteinWC

214. EX_protein_Cre09.g407200.t1.2
   → protein_Cre09.g407200.t1.2 + 0.0673175 proteinWC

215. EX_protein_Cre16.g651900.t1.1
   → protein_Cre16.g651900.t1.1 + 0.121225 proteinWC

216. EX_protein_Cre16.g651923.t1.2
   → protein_Cre16.g651923.t1.2 + 0.0668701 proteinWC

217. EX_protein_Cre02.g082550.t1.2
   → protein_Cre02.g082550.t1.2 + 0.0809042 proteinWC

218. EX_protein_Cre01.g027550.t1.1
   → protein_Cre01.g027550.t1.1 + 0.0417142 proteinWC

219. EX_protein_Cre02.g142266.t1.1
   → protein_Cre02.g142266.t1.1 + 0.0716806 proteinWC

220. EX_protein_Cre08.g373100.t1.1
   → protein_Cre08.g373100.t1.1 + 0.0634233 proteinWC

221. EX_protein_Cre16.g678437.t1.1
   → protein_Cre16.g678437.t1.1 + 0.0674788 proteinWC

222. EX_protein_Cre02.g095092.t1.1
   → protein_Cre02.g095092.t1.1 + 0.0434981 proteinWC

223. EX_protein_Cre16.g651050.t1.2
   → protein_Cre16.g651050.t1.2 + 0.0154151 proteinWC

224. EX_protein_Cre16.g670950.t1.2
   → protein_Cre16.g670950.t1.2 + 0.0172485 proteinWC

225. EX_protein_Cre12.g554953.t1.1
   → protein_Cre12.g554953.t1.1 + 0.0286671 proteinWC

226. EX_protein_Cre16.g687950.t1.2
   → protein_Cre16.g687950.t1.2 + 0.0370568 proteinWC

227. EX_protein_Cre02.g094300.t1.2
   → protein_Cre02.g094300.t1.2 + 0.0596778 proteinWC

228. EX_protein_Cre13.g607050.t1.2
   → protein_Cre13.g607050.t1.2 + 0.0359805 proteinWC

229. EX_protein_Cre03.g144627.t1.1
   → protein_Cre03.g144627.t1.1 + 0.0506996 proteinWC

230. EX_protein_Cre03.g172850.t1.2
   → protein_Cre03.g172850.t1.2 + 0.0417955 proteinWC

231. EX_protein_Cre08.g367600.t1.2
   → protein_Cre08.g367600.t1.2 + 0.0347406 proteinWC

232. EX_protein_Cre16.g664250.t1.2
   → protein_Cre16.g664250.t1.2 + 0.0406347 proteinWC

233. EX_protein_Cre16.g685550.t1.2
   → protein_Cre16.g685550.t1.2 + 0.037901 proteinWC

234. EX_protein_Cre07.g319320.t1.1
   → protein_Cre07.g319320.t1.1 + 0.0445713 proteinWC

235. EX_protein_Cre07.g319400.t1.2
   → protein_Cre07.g319400.t1.2 + 0.0429587 proteinWC

236. EX_protein_Cre16.g669550.t1.2
   → protein_Cre16.g669550.t1.2 + 0.0756217 proteinWC

237. EX_protein_Cre03.g163950.t1.1
   → protein_Cre03.g163950.t1.1 + 0.0436231 proteinWC

238. EX_protein_Cre03.g174400.t1.2
   → protein_Cre03.g174400.t1.2 + 0.0288923 proteinWC

239. EX_protein_Cre01.g066552.t1.1
   → protein_Cre01.g066552.t1.1 + 0.0182321 proteinWC

240. EX_protein_Cre05.g243050.t1.2
   → protein_Cre05.g243050.t1.2 + 0.0199062 proteinWC

241. EX_protein_Cre10.g446100.t1.2
   → protein_Cre10.g446100.t1.2 + 0.0166803 proteinWC

242. EX_protein_Cre01.g069472.t1.1
   → protein_Cre01.g069472.t1.1 + 0.0671361 proteinWC

243. EX_protein_Cre03.g169850.t1.2
   → protein_Cre03.g169850.t1.2 + 0.0934543 proteinWC

244. EX_protein_Cre10.g466750.t1.1
   → protein_Cre10.g466750.t1.1 + 0.0644076 proteinWC

245. EX_protein_Cre10.g466750.t2.1
   → protein_Cre10.g466750.t2.1 + 0.0420795 proteinWC

246. EX_protein_Cre17.g713850.t1.1
   → protein_Cre17.g713850.t1.1 + 0.0492537 proteinWC

247. EX_protein_Cre11.g467688.t1.1
   → protein_Cre11.g467688.t1.1 + 0.165667 proteinWC

248. EX_protein_Cre11.g467688.t2.1
   → protein_Cre11.g467688.t2.1 + 0.0644076 proteinWC

249. EX_protein_Cre07.g340850.t1.2
   → protein_Cre07.g340850.t1.2 + 0.0681864 proteinWC

250. EX_protein_Cre07.g354400.t1.1
   → protein_Cre07.g354400.t1.1 + 0.0669303 proteinWC

251. EX_protein_Cre07.g354450.t1.2
   → protein_Cre07.g354450.t1.2 + 0.0514944 proteinWC

252. EX_protein_Cre09.g389250.t1.2
   → protein_Cre09.g389250.t1.2 + 0.0487886 proteinWC

253. EX_protein_Cre01.g039350.t1.2
   → protein_Cre01.g039350.t1.2 + 0.0703567 proteinWC

254. EX_protein_Cre01.g048950.t1.2
   → protein_Cre01.g048950.t1.2 + 0.0550912 proteinWC

255. EX_protein_Cre04.g217934.t1.1
   → protein_Cre04.g217934.t1.1 + 0.0251132 proteinWC

256. EX_protein_Cre08.g358900.t1.2
   → protein_Cre08.g358900.t1.2 + 0.02645 proteinWC

257. EX_protein_Cre17.g708100.t1.2
   → protein_Cre17.g708100.t1.2 + 0.024854 proteinWC

258. EX_protein_Cre14.g614300.t1.2
   → protein_Cre14.g614300.t1.2 + 0.0535991 proteinWC

259. EX_protein_Cre02.g092900.t1.2
   → protein_Cre02.g092900.t1.2 + 0.0593022 proteinWC

260. EX_protein_Cre13.g577100.t1.2
   → protein_Cre13.g577100.t1.2 + 0.0124153 proteinWC

261. EX_protein_Cre08.g359350.t1.2
   → protein_Cre08.g359350.t1.2 + 0.0561575 proteinWC

262. EX_protein_Cre08.g373050.t1.1
   → protein_Cre08.g373050.t1.1 + 0.287678 proteinWC

263. EX_protein_Cre12.g484000.t1.2
   → protein_Cre12.g484000.t1.2 + 0.0491676 proteinWC

264. EX_protein_Cre12.g519100.t1.2
   → protein_Cre12.g519100.t1.2 + 0.0540629 proteinWC

265. EX_protein_Cre17.g715250.t1.2
   → protein_Cre17.g715250.t1.2 + 0.0235601 proteinWC

266. EX_protein_Cre02.g088250.t1.2
   → protein_Cre02.g088250.t1.2 + 0.0670773 proteinWC

267. EX_protein_Cre14.g621650.t1.1
   → protein_Cre14.g621650.t1.1 + 0.0365681 proteinWC

268. EX_protein_Cre03.g183850.t1.2
   → protein_Cre03.g183850.t1.2 + 0.0341702 proteinWC

269. EX_protein_Cre06.g306350.t1.2
   → protein_Cre06.g306350.t1.2 + 0.0197065 proteinWC

270. EX_protein_Cre07.g334800.t2.1
   → protein_Cre07.g334800.t2.1 + 0.0644076 proteinWC

271. EX_protein_Cre14.g630883.t1.1
   → protein_Cre14.g630883.t1.1 + 0.0522751 proteinWC

272. EX_protein_Cre16.g658400.t1.2
   → protein_Cre16.g658400.t1.2 + 0.0132479 proteinWC

273. EX_protein_Cre17.g700950.t1.2
   → protein_Cre17.g700950.t1.2 + 0.0144228 proteinWC

274. EX_protein_Cre17.g701700.t1.2
   → protein_Cre17.g701700.t1.2 + 0.0644076 proteinWC

275. EX_protein_Cre17.g701700.t2.1
   → protein_Cre17.g701700.t2.1 + 0.0446789 proteinWC

276. EX_protein_Cre01.g035350.t1.2
   → protein_Cre01.g035350.t1.2 + 0.0362992 proteinWC

277. EX_protein_Cre06.g256750.t1.2
   → protein_Cre06.g256750.t1.2 + 0.0433532 proteinWC

278. EX_protein_Cre09.g388900.t1.2
   → protein_Cre09.g388900.t1.2 + 0.0548904 proteinWC

279. EX_protein_Cre06.g308100.t1.2
   → protein_Cre06.g308100.t1.2 + 0.038847 proteinWC

280. EX_protein_Cre17.g723650.t1.2
   → protein_Cre17.g723650.t1.2 + 0.0473238 proteinWC

281. EX_protein_Cre02.g146050.t1.2
   → protein_Cre02.g146050.t1.2 + 0.0488309 proteinWC

282. EX_protein_Cre06.g299800.t1.2
   → protein_Cre06.g299800.t1.2 + 0.0829177 proteinWC

283. EX_protein_Cre05.g232002.t1.1
   → protein_Cre05.g232002.t1.1 + 0.0644076 proteinWC

284. EX_protein_Cre05.g232002.t2.1
   → protein_Cre05.g232002.t2.1 + 0.0741372 proteinWC

285. EX_protein_Cre16.g687350.t1.2
   → protein_Cre16.g687350.t1.2 + 0.06753 proteinWC

286. EX_protein_Cre16.g689050.t1.1
   → protein_Cre16.g689050.t1.1 + 0.0783555 proteinWC

287. EX_protein_Cre16.g695100.t1.1
   → protein_Cre16.g695100.t1.1 + 0.0515473 proteinWC

288. EX_protein_Cre03.g182050.t1.2
   → protein_Cre03.g182050.t1.2 + 0.0722008 proteinWC

289. EX_protein_Cre03.g211745.t1.1
   → protein_Cre03.g211745.t1.1 + 0.0629099 proteinWC

290. EX_protein_Cre12.g500715.t1.2
   → protein_Cre12.g500715.t1.2 + 0.125347 proteinWC

291. EX_protein_Cre12.g507400.t1.2
   → protein_Cre12.g507400.t1.2 + 0.0765246 proteinWC

292. EX_protein_Cre13.g566650.t1.2
   → protein_Cre13.g566650.t1.2 + 0.0644076 proteinWC

293. EX_protein_Cre13.g566650.t2.1
   → protein_Cre13.g566650.t2.1 + 0.0731791 proteinWC

294. EX_protein_Cre13.g586000.t1.2
   → protein_Cre13.g586000.t1.2 + 0.0447012 proteinWC

295. EX_protein_Cre03.g153900.t1.2
   → protein_Cre03.g153900.t1.2 + 0.0598678 proteinWC

296. EX_protein_Cre04.g217945.t1.1
   → protein_Cre04.g217945.t1.1 + 0.0644076 proteinWC

297. EX_protein_Cre04.g217945.t2.1
   → protein_Cre04.g217945.t2.1 + 0.0477291 proteinWC

298. EX_protein_Cre04.g217945.t3.1
   → protein_Cre04.g217945.t3.1 + 0.0644076 proteinWC

299. EX_protein_Cre02.g097450.t1.2
   → protein_Cre02.g097450.t1.2 + 0.0122002 proteinWC

300. EX_protein_Cre03.g176800.t1.1
   → protein_Cre03.g176800.t1.1 + 0.0597006 proteinWC

301. EX_protein_Cre05.g239067.t1.1
   → protein_Cre05.g239067.t1.1 + 0.0489712 proteinWC

302. EX_protein_Cre05.g239100.t1.1
   → protein_Cre05.g239100.t1.1 + 0.083524 proteinWC

303. EX_protein_Cre13.g576400.t1.2
   → protein_Cre13.g576400.t1.2 + 0.044813 proteinWC

304. EX_protein_Cre03.g181400.t1.1
   → protein_Cre03.g181400.t1.1 + 0.103792 proteinWC

305. EX_protein_Cre14.g620300.t1.2
   → protein_Cre14.g620300.t1.2 + 0.0250066 proteinWC

306. EX_protein_Cre05.g239850.t1.1
   → protein_Cre05.g239850.t1.1 + 0.0644076 proteinWC

307. EX_protein_Cre05.g239850.t2.1
   → protein_Cre05.g239850.t2.1 + 0.0644076 proteinWC

308. EX_protein_Cre05.g239850.t3.1
   → protein_Cre05.g239850.t3.1 + 0.0831878 proteinWC

309. EX_protein_Cre17.g715900.t1.2
   → protein_Cre17.g715900.t1.2 + 0.0582448 proteinWC

310. EX_protein_Cre10.g428550.t1.2
   → protein_Cre10.g428550.t1.2 + 0.0663093 proteinWC

311. EX_protein_Cre03.g184400.t1.2
   → protein_Cre03.g184400.t1.2 + 0.0153303 proteinWC

312. EX_protein_Cre09.g393913.t1.1
   → protein_Cre09.g393913.t1.1 + 0.0632869 proteinWC

313. EX_protein_Cre06.g275050.t1.1
   → protein_Cre06.g275050.t1.1 + 0.0413684 proteinWC

314. EX_protein_Cre12.g531150.t1.1
   → protein_Cre12.g531150.t1.1 + 0.0977428 proteinWC

315. EX_protein_Cre02.g147650.t1.2
   → protein_Cre02.g147650.t1.2 + 0.0468103 proteinWC

316. EX_protein_Cre03.g144707.t1.1
   → protein_Cre03.g144707.t1.1 + 0.0749092 proteinWC

317. EX_protein_Cre14.g626900.t1.2
   → protein_Cre14.g626900.t1.2 + 0.0276342 proteinWC

318. EX_protein_Cre04.g216350.t1.2
   → protein_Cre04.g216350.t1.2 + 0.0347322 proteinWC

319. EX_protein_Cre06.g276050.t1.2
   → protein_Cre06.g276050.t1.2 + 0.0718727 proteinWC

320. EX_protein_Cre01.g045640.t1.2
   → protein_Cre01.g045640.t1.2 + 0.0485433 proteinWC

321. EX_protein_Cre01.g032700.t1.2
   → protein_Cre01.g032700.t1.2 + 0.0407732 proteinWC

322. EX_protein_Cre02.g117500.t1.2
   → protein_Cre02.g117500.t1.2 + 0.0672205 proteinWC

323. EX_protein_Cre07.g338451.t1.1
   → protein_Cre07.g338451.t1.1 + 0.0422908 proteinWC

324. EX_protein_Cre17.g699600.t1.2
   → protein_Cre17.g699600.t1.2 + 0.0369834 proteinWC

325. EX_protein_Cre12.g510650.t1.2
   → protein_Cre12.g510650.t1.2 + 0.0444138 proteinWC

326. EX_protein_Cre16.g652150.t1.2
   → protein_Cre16.g652150.t1.2 + 0.107962 proteinWC

327. EX_protein_Cre16.g672800.t1.2
   → protein_Cre16.g672800.t1.2 + 0.039535 proteinWC

328. EX_protein_Cre16.g691888.t1.1
   → protein_Cre16.g691888.t1.1 + 0.0794636 proteinWC

329. EX_protein_Cre16.g691888.t2.1
   → protein_Cre16.g691888.t2.1 + 0.0644076 proteinWC

330. EX_protein_Cre04.g214502.t1.1
   → protein_Cre04.g214502.t1.1 + 0.0388912 proteinWC

331. EX_protein_Cre01.g026250.t1.2
   → protein_Cre01.g026250.t1.2 + 0.070254 proteinWC

332. EX_protein_Cre16.g666334.t1.1
   → protein_Cre16.g666334.t1.1 + 0.0644076 proteinWC

333. EX_protein_Cre16.g666334.t2.1
   → protein_Cre16.g666334.t2.1 + 0.0977384 proteinWC

334. EX_protein_Cre16.g666334.t3.1
   → protein_Cre16.g666334.t3.1 + 0.0277683 proteinWC

335. EX_protein_Cre02.g107600.t1.2
   → protein_Cre02.g107600.t1.2 + 0.0400702 proteinWC

336. EX_protein_Cre17.g732300.t1.2
   → protein_Cre17.g732300.t1.2 + 0.0548463 proteinWC

337. EX_protein_Cre06.g278252.t1.1
   → protein_Cre06.g278252.t1.1 + 0.121924 proteinWC

338. EX_protein_Cre10.g422450.t1.2
   → protein_Cre10.g422450.t1.2 + 0.0587667 proteinWC

339. EX_protein_Cre02.g117200.t1.2
   → protein_Cre02.g117200.t1.2 + 0.0668886 proteinWC

340. EX_protein_Cre02.g117250.t1.1
   → protein_Cre02.g117250.t1.1 + 0.0644076 proteinWC

341. EX_protein_Cre02.g117250.t2.1
   → protein_Cre02.g117250.t2.1 + 0.0574387 proteinWC

342. EX_protein_Cre02.g119700.t1.1
   → protein_Cre02.g119700.t1.1 + 0.0681511 proteinWC

343. EX_protein_Cre08.g379450.t1.1
   → protein_Cre08.g379450.t1.1 + 0.156193 proteinWC

344. EX_protein_Cre12.g488000.t1.2
   → protein_Cre12.g488000.t1.2 + 0.0683414 proteinWC

345. EX_protein_Cre12.g488050.t1.2
   → protein_Cre12.g488050.t1.2 + 0.113035 proteinWC

346. EX_protein_Cre12.g507051.t1.1
   → protein_Cre12.g507051.t1.1 + 0.152227 proteinWC

347. EX_protein_Cre03.g194700.t1.1
   → protein_Cre03.g194700.t1.1 + 0.13488 proteinWC

348. EX_protein_Cre02.g105150.t1.1
   → protein_Cre02.g105150.t1.1 + 0.0717678 proteinWC

349. EX_protein_Cre02.g113200.t1.1
   → protein_Cre02.g113200.t1.1 + 0.0544628 proteinWC

350. EX_protein_Cre03.g146627.t1.1
   → protein_Cre03.g146627.t1.1 + 0.0579538 proteinWC

351. EX_protein_Cre03.g207250.t1.2
   → protein_Cre03.g207250.t1.2 + 0.0607628 proteinWC

352. EX_protein_Cre06.g262100.t1.1
   → protein_Cre06.g262100.t1.1 + 0.0520001 proteinWC

353. EX_protein_Cre09.g396252.t1.1
   → protein_Cre09.g396252.t1.1 + 0.0546144 proteinWC

354. EX_protein_Cre14.g614900.t1.2
   → protein_Cre14.g614900.t1.2 + 0.0899555 proteinWC

355. EX_protein_Cre14.g614900.t2.1
   → protein_Cre14.g614900.t2.1 + 0.0644076 proteinWC

356. EX_protein_Cre07.g334800.t1.2
   → protein_Cre07.g334800.t1.2 + 0.0140378 proteinWC

357. EX_protein_Cre12.g514050.t1.2
   → protein_Cre12.g514050.t1.2 + 0.17486 proteinWC

358. EX_protein_Cre07.g313700.t1.1
   → protein_Cre07.g313700.t1.1 + 0.0605967 proteinWC

359. EX_protein_Cre11.g467547.t1.1
   → protein_Cre11.g467547.t1.1 + 0.0829097 proteinWC

360. EX_protein_Cre05.g234638.t1.1
   → protein_Cre05.g234638.t1.1 + 0.0657144 proteinWC

361. EX_protein_Cre05.g232150.t1.2
   → protein_Cre05.g232150.t1.2 + 0.0487475 proteinWC

362. EX_protein_Cre09.g388800.t1.2
   → protein_Cre09.g388800.t1.2 + 0.0485327 proteinWC

363. EX_protein_Cre02.g077100.t1.2
   → protein_Cre02.g077100.t1.2 + 0.0539957 proteinWC

364. EX_protein_Cre17.g708800.t1.1
   → protein_Cre17.g708800.t1.1 + 0.0528695 proteinWC

365. EX_protein_Cre12.g530600.t1.1
   → protein_Cre12.g530600.t1.1 + 0.0414075 proteinWC

366. EX_protein_Cre12.g530650.t1.1
   → protein_Cre12.g530650.t1.1 + 0.0644076 proteinWC

367. EX_protein_Cre12.g530650.t2.1
   → protein_Cre12.g530650.t2.1 + 0.0413133 proteinWC

368. EX_protein_Cre13.g592200.t1.2
   → protein_Cre13.g592200.t1.2 + 0.241683 proteinWC

369. EX_protein_Cre12.g517150.t1.1
   → protein_Cre12.g517150.t1.1 + 0.0463546 proteinWC

370. EX_protein_Cre06.g272150.t1.2
   → protein_Cre06.g272150.t1.2 + 0.0120718 proteinWC

371. EX_protein_Cre02.g078300.t1.1
   → protein_Cre02.g078300.t1.1 + 0.00728942 proteinWC

372. EX_protein_Cre03.g197750.t1.2
   → protein_Cre03.g197750.t1.2 + 0.0218901 proteinWC

373. EX_protein_Cre10.g458450.t1.1
   → protein_Cre10.g458450.t1.1 + 0.0180036 proteinWC

374. EX_protein_Cre07.g325748.t1.1
   → protein_Cre07.g325748.t1.1 + 0.14908 proteinWC

375. EX_protein_Cre17.g698650.t1.1
   → protein_Cre17.g698650.t1.1 + 0.0753186 proteinWC

376. EX_protein_Cre01.g007700.t1.1
   → protein_Cre01.g007700.t1.1 + 0.0622196 proteinWC

377. EX_protein_Cre04.g213250.t1.2
   → protein_Cre04.g213250.t1.2 + 0.0356981 proteinWC

378. EX_protein_Cre17.g736650.t1.2
   → protein_Cre17.g736650.t1.2 + 0.10415 proteinWC

379. EX_protein_Cre09.g394658.t1.1
   → protein_Cre09.g394658.t1.1 + 0.0386395 proteinWC

380. EX_protein_Cre01.g045903.t1.1
   → protein_Cre01.g045903.t1.1 + 0.0430641 proteinWC

381. EX_protein_Cre02.g079050.t1.1
   → protein_Cre02.g079050.t1.1 + 0.0748721 proteinWC

382. EX_protein_Cre03.g205050.t1.2
   → protein_Cre03.g205050.t1.2 + 0.0357078 proteinWC

383. EX_protein_Cre06.g299050.t1.2
   → protein_Cre06.g299050.t1.2 + 0.0391509 proteinWC

384. EX_protein_Cre09.g386912.t1.1
   → protein_Cre09.g386912.t1.1 + 0.0366557 proteinWC

385. EX_protein_Cre12.g557750.t1.1
   → protein_Cre12.g557750.t1.1 + 0.0361851 proteinWC

386. EX_protein_Cre07.g324200.t1.2
   → protein_Cre07.g324200.t1.2 + 0.0757305 proteinWC

387. EX_protein_Cre09.g398289.t1.1
   → protein_Cre09.g398289.t1.1 + 0.0362172 proteinWC

388. EX_protein_Cre06.g288650.t1.2
   → protein_Cre06.g288650.t1.2 + 0.0702227 proteinWC

389. EX_protein_Cre13.g590500.t1.1
   → protein_Cre13.g590500.t1.1 + 0.0483461 proteinWC

390. EX_protein_Cre17.g711150.t1.2
   → protein_Cre17.g711150.t1.2 + 0.043907 proteinWC

391. EX_protein_Cre01.g037600.t1.1
   → protein_Cre01.g037600.t1.1 + 0.124065 proteinWC

392. EX_protein_Cre01.g037650.t1.2
   → protein_Cre01.g037650.t1.2 + 0.0285735 proteinWC

393. EX_protein_Cre01.g037700.t1.2
   → protein_Cre01.g037700.t1.2 + 0.0568397 proteinWC

394. EX_protein_Cre01.g002400.t1.1
   → protein_Cre01.g002400.t1.1 + 0.0246424 proteinWC

395. EX_protein_Cre03.g144524.t1.1
   → protein_Cre03.g144524.t1.1 + 0.131674 proteinWC

396. EX_protein_Cre03.g193500.t1.2
   → protein_Cre03.g193500.t1.2 + 0.110265 proteinWC

397. EX_protein_Cre05.g234801.t1.1
   → protein_Cre05.g234801.t1.1 + 0.0628207 proteinWC

398. EX_protein_Cre06.g275150.t1.2
   → protein_Cre06.g275150.t1.2 + 0.216064 proteinWC

399. EX_protein_Cre07.g322900.t1.1
   → protein_Cre07.g322900.t1.1 + 0.115958 proteinWC

400. EX_protein_Cre07.g325150.t1.1
   → protein_Cre07.g325150.t1.1 + 0.0937484 proteinWC

401. EX_protein_Cre09.g391986.t1.1
   → protein_Cre09.g391986.t1.1 + 0.060345 proteinWC

402. EX_protein_Cre12.g498750.t1.1
   → protein_Cre12.g498750.t1.1 + 0.0608993 proteinWC

403. EX_protein_Cre12.g541352.t1.1
   → protein_Cre12.g541352.t1.1 + 0.139069 proteinWC

404. EX_protein_Cre12.g541352.t2.1
   → protein_Cre12.g541352.t2.1 + 0.0644076 proteinWC

405. EX_protein_Cre14.g611552.t1.1
   → protein_Cre14.g611552.t1.1 + 0.0484327 proteinWC

406. EX_protein_Cre14.g615550.t1.1
   → protein_Cre14.g615550.t1.1 + 0.0459679 proteinWC

407. EX_protein_Cre17.g698600.t1.1
   → protein_Cre17.g698600.t1.1 + 0.0598763 proteinWC

408. EX_protein_Cre17.g699100.t1.1
   → protein_Cre17.g699100.t1.1 + 0.0969747 proteinWC

409. EX_protein_Cre07.g312400.t1.1
   → protein_Cre07.g312400.t1.1 + 0.13859 proteinWC

410. EX_protein_Cre07.g325550.t1.1
   → protein_Cre07.g325550.t1.1 + 0.0820226 proteinWC

411. EX_protein_Cre09.g397250.t1.2
   → protein_Cre09.g397250.t1.2 + 0.0468429 proteinWC

412. EX_protein_Cre13.g583600.t1.2
   → protein_Cre13.g583600.t1.2 + 0.0997485 proteinWC

413. EX_protein_Cre01.g038600.t1.2
   → protein_Cre01.g038600.t1.2 + 0.0476051 proteinWC

414. EX_protein_Cre10.g453600.t1.2
   → protein_Cre10.g453600.t1.2 + 0.0644076 proteinWC

415. EX_protein_Cre10.g453600.t2.1
   → protein_Cre10.g453600.t2.1 + 0.0535873 proteinWC